One subsystem of Path2Models BMID000000141779, a genome-scale metabolic model of Streptococcus pyogenes serotype M28 (strain MGAS6180): 6 reactions and 19 genes.
The model assigns no subsystems; reactions are grouped by the KEGG pathway of their KEGG reaction, so a group may be only a fragment of its pathway. Arrows are two-way because the pipeline did not curate directions.

1. Succinate-semialdehyde:NADP+ oxidoreductase, EC 1.2.1.16, 1.2.1.79
   2 H(+) + succinate(2-) + NADPH <=> 4-oxobutanoate + H2O + NADP(+)  (intracellular)
   Genes: M28_Spy0764 or MetaCyc_GHAD_820_MONOMER

2. Succinate-semialdehyde:NAD+ oxidoreductase, EC 1.2.1.16, 1.2.1.24
   2 H(+) + NADH(2-) + succinate(2-) <=> 4-oxobutanoate + H2O + NAD(+)  (intracellular)
   Genes: M28_Spy0764

3. 3,4-dihydroxyphenylethyleneglycol:NAD+ oxidoreductase, EC 1.1.1.1
   3,4-dihydroxyphenylethyleneglycol + NAD(+) <=> H(+) + NADH(2-) + 3,4-dihydroxymandelaldehyde  (intracellular)
   Genes: M28_Spy0039 or M28_Spy0040 or M28_Spy0811 or MetaCyc_GHAD_71_MONOMER or MetaCyc_GHAD_72_MONOMER

4. 4-Hydroxyphenylethanol:NAD+ oxidoreductase, EC 1.1.1.1, 1.1.1.90
   H(+) + NADH(2-) + (4-hydroxyphenyl)acetaldehyde <=> 2-(4-hydroxyphenyl)ethanol + NAD(+)  (intracellular)
   Genes: MetaCyc_GHAD_71_MONOMER or MetaCyc_GHAD_72_MONOMER

5. R04777, EC 2.3.1.-
   H(+) + CoA + p-Hydroxyphenylacetylglycine <=> glycine + 4-Hydroxyphenylacetyl-CoA  (intracellular)
   Genes: M28_Spy0840 or M28_Spy1212 or M28_Spy1298 or M28_Spy1464 or M28_Spy1685 or M28_Spy1774

6. R03943, EC 2.1.1.-
   H(+) + S-adenosyl-L-homocysteine + Hordenine <=> S-adenosyl-L-methionine + N-methyltyraminium  (intracellular)
   Genes: M28_Spy0258 or M28_Spy0929 or M28_Spy1128 or M28_Spy1144 or M28_Spy1206 or M28_Spy1360

Genes: M28_Spy0764, MetaCyc_GHAD_820_MONOMER, M28_Spy0039, M28_Spy0040, M28_Spy0811, MetaCyc_GHAD_71_MONOMER, MetaCyc_GHAD_72_MONOMER, M28_Spy0840, M28_Spy1212, M28_Spy1298, M28_Spy1464, M28_Spy1685, M28_Spy1774, M28_Spy0258, M28_Spy0929, M28_Spy1128, M28_Spy1144, M28_Spy1206, M28_Spy1360

Subsystem: Tyrosine metabolism